A KEGG organism pathway
Organism: Eublepharis macularius (Leopard gecko) (Eukaryotes > Animals > Reptiles > Squamata) (part 10 of 15)
Derived from the reference map by orthology, which does not show that the pathway is active here.

Further reactions:
L-Tryptophan <=> Indolepyruvate. L-Tryptophan + H2O + Oxygen <=> Indolepyruvate + Ammonia + Hydrogen peroxide (R00677, EC 1.4.3.2). Catalysed by L-amino-acid oxidase: 129327468, 129327681, 129327696, 129327697, 129327698, 129328350, 129328515, 129328976, 129329228.
3,4-Dihydroxyphenylacetaldehyde <=> 3,4-Dihydroxyphenylacetate. 3,4-Dihydroxyphenylacetaldehyde + NAD+ + H2O <=> 3,4-Dihydroxyphenylacetate + NADH + H+ (R03300, EC 1.2.1.5). Catalysed by aldehyde dehydrogenase (NAD(P)+): 129323545, 129323546, 129324255, 129324380.
3,4-Dihydroxyphenylacetaldehyde <=> 3,4-Dihydroxyphenylacetate. 3,4-Dihydroxyphenylacetaldehyde + NADP+ + H2O <=> 3,4-Dihydroxyphenylacetate + NADPH + H+ (R03302, EC 1.2.1.5). Catalysed by aldehyde dehydrogenase (NAD(P)+): 129323545, 129323546, 129324255, 129324380.
L-Formylkynurenine <=> Formylanthranilate. L-Formylkynurenine + H2O <=> Formylanthranilate + L-Alanine (R03936, EC 3.7.1.3). Catalysed by kynureninase: KYNU.
Formylanthranilate <=> Anthranilate. Formylanthranilate + H2O <=> Formate + Anthranilate (R00988, EC 3.5.1.9). Catalysed by arylformamidase: AFMID.
Anthranilate <=> L-Kynurenine. L-Kynurenine + H2O <=> Anthranilate + L-Alanine (R00987, EC 3.7.1.3). Catalysed by kynureninase: KYNU.
L-Kynurenine <=> 4-(2-Aminophenyl)-2,4-dioxobutanoate. L-Kynurenine + 2-Oxoglutarate <=> 4-(2-Aminophenyl)-2,4-dioxobutanoate + L-Glutamate (R01956, EC 2.6.1.7). Catalysed by kynurenine---oxoglutarate transaminase / cysteine-S-conjugate beta-lyase / glutamine---phenylpyruvate transaminase: KYAT3, KYAT1; kynurenine/2-aminoadipate aminotransferase: 129336707, AADAT.
3-Hydroxyanthranilate <=> Cinnavalininate. 2 3-Hydroxyanthranilate + 4 Oxygen <=> Cinnavalininate + 2 Superoxide + 2 Hydrogen peroxide + 2 H+ (R02670, EC 1.11.1.6). Catalysed by catalase: CAT.
Nicotinate D-ribonucleotide <=> Nicotinate. Nicotinate D-ribonucleotide + Diphosphate + ADP + Orthophosphate <=> Nicotinate + 5-Phospho-alpha-D-ribose 1-diphosphate + ATP + H2O + H+ (R01724, EC 6.3.4.21). Catalysed by nicotinate phosphoribosyltransferase: NAPRT (129333362).
Nicotinamide <=> 1-Methylnicotinamide. S-Adenosyl-L-methionine + Nicotinamide + H+ <=> S-Adenosyl-L-homocysteine + 1-Methylnicotinamide (R01269, EC 2.1.1.1). Catalysed by nicotinamide N-methyltransferase: 129341954, 129341955, 129341956, 129342698, 129342699, 129342700, 129342701, 129342702, 129342703, 129342704, 129342705.
1-Methylnicotinamide <=> N1-Methyl-4-pyridone-5-carboxamide. 1-Methylnicotinamide + Oxygen + H2O <=> N1-Methyl-4-pyridone-5-carboxamide + Hydrogen peroxide + H+ (R04085, EC 1.2.3.1). Catalysed by aldehyde oxidase: 129323628, 129324156, 129324707, 129324994, 129329162.
1-Methylnicotinamide <=> N1-Methyl-2-pyridone-5-carboxamide. 1-Methylnicotinamide + Oxygen + H2O <=> N1-Methyl-2-pyridone-5-carboxamide + Hydrogen peroxide + H+ (R08408, EC 1.2.3.1). Catalysed by aldehyde oxidase: 129323628, 129324156, 129324707, 129324994, 129329162.
Nicotinate D-ribonucleotide <=> Deamino-NAD+. Deamino-NAD+ + H2O <=> AMP + Nicotinate D-ribonucleotide (R03004, EC 3.6.1.22, 3.6.1.9). Catalysed by ectonucleotide pyrophosphatase/phosphodiesterase family member 1/3: ENPP1, ENPP3; NAD+ diphosphatase: NUDT13 (129332251), NUDT12 (129334426).
Nicotinate D-ribonucleotide <=> Nicotinate D-ribonucleoside. Nicotinate D-ribonucleotide + H2O <=> Nicotinate D-ribonucleoside + Orthophosphate (R03346, EC 3.1.3.5). Catalysed by 5'-nucleotidase: 129324540, NT5C1B, NT5C, NT5C2, 129334538, NT5M, 129342527, NT5C1A; 5'-nucleotidase: NT5E.
Nicotinate D-ribonucleoside <=> Nicotinate. Nicotinate D-ribonucleoside + Orthophosphate <=> Nicotinate + alpha-D-Ribose 1-phosphate + H+ (R02295, EC 2.4.2.1). Catalysed by purine-nucleoside phosphorylase: 129329970, PNP.
Nicotinate D-ribonucleotide <=> Nicotinate D-ribonucleoside. Nicotinate D-ribonucleotide + ADP <=> Nicotinate D-ribonucleoside + ATP (R03347, EC 2.7.1.173). Catalysed by nicotinamide/nicotinate riboside kinase: NMRK2 (129330487), NMRK1 (129335047), 129345433.
NAD+ <=> Nicotinamide. NAD+ + H2O <=> Nicotinamide + ADP-ribose (R00102, EC 3.2.2.6). Catalysed by ADP-ribosyl cyclase 1: 129343506; NAD(+) hydrolase SARM1: SARM1 (129345082).
NAD+ <=> NADP+. ATP + NAD+ <=> ADP + NADP+ (R00104, EC 2.7.1.23). Catalysed by NAD+ kinase: NADK2 (129334298), NADK (129344537).
NAD+ <=> Nicotinamide. NAD+ + Histone N6-acetyl-L-lysine + H2O <=> Nicotinamide + Histone-L-lysine + O-Acetyl-ADP-ribose + H+ (R10633, EC 2.3.1.286). Catalysed by NAD-dependent protein deacetylase sirtuin 1: SIRT1 (129332073); NAD-dependent protein deacetylase sirtuin 2: SIRT2 (129343526); NAD-dependent protein deacetylase sirtuin 3: SIRT3 (129325109); NAD-dependent protein deacetylase/lipoamidase sirtuin 4: SIRT4 (129341681); NAD-dependent protein deacetylase sirtuin 6: SIRT6 (129330552); NAD-dependent protein deacetylase sirtuin 7: SIRT7 (129328313).
NAD+ <=> Nicotinamide. NAD+ + Protein N6-acetyl-L-lysine + H2O <=> Nicotinamide + Protein lysine + O-Acetyl-ADP-ribose + H+ (R10634, EC 2.3.1.286). Catalysed by NAD-dependent protein deacetylase sirtuin 1: SIRT1; NAD-dependent protein deacetylase sirtuin 2: SIRT2; NAD-dependent protein deacetylase sirtuin 3: SIRT3; NAD-dependent protein deacetylase/lipoamidase sirtuin 4: SIRT4; NAD-dependent protein deacetylase sirtuin 6: SIRT6; NAD-dependent protein deacetylase sirtuin 7: SIRT7.
NAD+ <=> NADP+. NADPH + NAD+ + H+ <=> NADP+ + NADH + H+ (R13176, EC 7.1.1.1). Catalysed by proton-translocating NAD(P)+ transhydrogenase: NNT (129334598), 129345769.
dGDP <=> dGTP. dGTP + Pyruvate <=> dGDP + Phosphoenolpyruvate (R01858, EC 2.7.1.40). Catalysed by pyruvate kinase: PKM; pyruvate kinase isozymes R/L: PKLR.
dGDP <=> dGMP. ATP + dGMP <=> ADP + dGDP (R02090, EC 2.7.4.8). Catalysed by guanylate kinase: GUK1.
dCDP <=> dCMP. ATP + dCMP <=> ADP + dCDP (R01665, EC 2.7.4.14). Catalysed by UMP-CMP kinase: CMPK1; UMP-CMP kinase 2, mitochondrial: CMPK2.
dCDP <=> dCMP. dCDP + H2O <=> dCMP + Orthophosphate (R01667, EC 3.6.1.12). Catalysed by dCTP diphosphatase: DCTPP1.
Links Enzyme N6-(lipoyl)lysine + 4-Methyl-2-oxopentanoate and [Dihydrolipoyllysine-residue (2-methylpropanoyl)transferase] S-(3-methylbutanoyl)dihydrolipoyllysine. 4-Methyl-2-oxopentanoate + Enzyme N6-(lipoyl)lysine <=> [Dihydrolipoyllysine-residue (2-methylpropanoyl)transferase] S-(3-methylbutanoyl)dihydrolipoyllysine + CO2 (R01702, EC 1.2.4.4). Catalysed by 2-oxoisovalerate dehydrogenase E1 component subunit alpha: BCKDHA; 2-oxoisovalerate dehydrogenase E1 component subunit beta: BCKDHB.
L-Arginine <=> N(omega)-Hydroxyarginine. L-Arginine + Oxygen + NADPH + H+ <=> N(omega)-Hydroxyarginine + NADP+ + H2O (R00558, EC 1.14.13.39). Catalysed by nitric-oxide synthase, brain: NOS1 (129341149); nitric-oxide synthase, inducible: NOS2 (129344471); nitric-oxide synthase, endothelial: NOS3 (129337473).
N(omega)-Hydroxyarginine <=> Nitric oxide. NADPH + 2 N(omega)-Hydroxyarginine + 2 Oxygen + H+ <=> NADP+ + 2 Nitric oxide + 2 L-Citrulline + 2 H2O (R00111, EC 1.14.13.39). Catalysed by nitric-oxide synthase, brain: NOS1; nitric-oxide synthase, inducible: NOS2; nitric-oxide synthase, endothelial: NOS3.
4-Guanidinobutanoate <=> 4-Aminobutanoate. L-Arginine + 4-Aminobutanoate <=> L-Ornithine + 4-Guanidinobutanoate (R01989, EC 2.1.4.1). Catalysed by glycine amidinotransferase: GATM.
4-Aminobutanoate <=> Homocarnosine. ATP + L-Histidine + 4-Aminobutanoate <=> ADP + Orthophosphate + Homocarnosine (R01991, EC 6.3.2.11). Catalysed by carnosine synthase: CARNS1.
4-Aminobutanoate <=> Homocarnosine. Homocarnosine + H2O <=> 4-Aminobutanoate + L-Histidine (R01992, EC 3.4.13.18, 3.4.13.20). Catalysed by beta-Ala-His dipeptidase: 129333683; cytosolic nonspecific dipeptidase: CNDP2, 129333810.
4-Guanidinobutanoate <=> 4-Aminobutanoate. 4-Guanidinobutanoate + H2O <=> 4-Aminobutanoate + Urea (R01990, EC 3.5.3.7). Catalysed by taurocyamine/4-guanidinobutanoate/3-guanidinopropanoate hydrolase: AGMAT (129345047).
D-Arginine <=> 5-Guanidino-2-oxopentanoate. D-Arginine + H2O + Oxygen <=> 5-Guanidino-2-oxopentanoate + Ammonia + Hydrogen peroxide (R02923, EC 1.4.3.3). Catalysed by D-amino-acid oxidase: DAO.
L-Citrulline <=> L-Arginine. 2 L-Arginine + 4 Oxygen + 3 NADPH + 3 H+ <=> 2 Nitric oxide + 2 L-Citrulline + 3 NADP+ + 4 H2O (R00557, EC 1.14.13.39). Catalysed by nitric-oxide synthase, brain: NOS1; nitric-oxide synthase, inducible: NOS2; nitric-oxide synthase, endothelial: NOS3.
Pyridoxal phosphate <=> Pyridoxamine phosphate. Pyridoxamine phosphate + H2O + Oxygen <=> Pyridoxal phosphate + Ammonia + Hydrogen peroxide (R00277, EC 1.4.3.5). Catalysed by pyridoxamine 5'-phosphate oxidase: PNPO.
Pyridoxamine phosphate <=> Pyridoxamine. ATP + Pyridoxamine <=> ADP + Pyridoxamine phosphate (R02493, EC 2.7.1.35). Catalysed by pyridoxine kinase: PDXK.
Pyridoxamine phosphate <=> Pyridoxamine. Pyridoxamine + Orthophosphate <=> Pyridoxamine phosphate + H2O (R02494, EC 3.1.3.74). Catalysed by pyridoxal phosphatase: PDXP; pyridoxal phosphate phosphatase PHOSPHO2: PHOSPHO2.
D-Gluconic acid <=> D-Glucono-1,5-lactone. D-Glucono-1,5-lactone + H2O <=> D-Gluconic acid (R01519, EC 3.1.1.17). Catalysed by gluconolactonase: 129325734, 129325939.
D-Gluconic acid <=> 6-Phospho-D-gluconate. ATP + D-Gluconic acid <=> ADP + 6-Phospho-D-gluconate (R01737, EC 2.7.1.12). Catalysed by gluconokinase: IDNK (129334632).
Tryptamine <=> Indole-3-acetaldehyde. Tryptamine + H2O + Oxygen <=> Indole-3-acetaldehyde + Ammonia + Hydrogen peroxide (R02173, EC 1.4.3.22, 1.4.3.4). Catalysed by monoamine oxidase: MAOA, 129325992; diamine oxidase: AOC1 (129337721).
Pregnenolone <=> 3beta-Hydroxypregn-5-en-20-one sulfate. Pregnenolone + Sulfate <=> 3beta-Hydroxypregn-5-en-20-one sulfate + H2O (R08942, EC 3.1.6.2). Catalysed by steryl-sulfatase: STS.
Pregnenolone <=> 3beta-Hydroxypregn-5-en-20-one sulfate. Pregnenolone + 3'-Phosphoadenylyl sulfate <=> 3beta-Hydroxypregn-5-en-20-one sulfate + Adenosine 3',5'-bisphosphate (R08978, EC 2.8.2.2). Catalysed by alcohol sulfotransferase: 129329419, SULT2B1, 129339535, SULT2A1, 129342838, 129343340, 129343341, 129343397.
17alpha-Hydroxyprogesterone <=> Androstenedione. 17alpha-Hydroxyprogesterone + [Reduced NADPH---hemoprotein reductase] + Oxygen <=> Androstenedione + Acetate + [Oxidized NADPH---hemoprotein reductase] + H2O (R08518, EC 1.14.14.32). Catalysed by steroid 17alpha-monooxygenase / 17alpha-hydroxyprogesterone deacetylase: 129332683.
Androstenedione <=> 11beta-Hydroxyandrost-4-ene-3,17-dione. 2 Reduced adrenal ferredoxin + Androstenedione + Oxygen + 2 H+ <=> 11beta-Hydroxyandrost-4-ene-3,17-dione + 2 Oxidized adrenal ferredoxin + H2O (R02725, EC 1.14.15.4). Catalysed by steroid 11beta-monooxygenase: 129333751.
11beta-Hydroxyandrost-4-ene-3,17-dione <=> Adrenosterone. 11beta-Hydroxyandrost-4-ene-3,17-dione + NADP+ <=> Adrenosterone + NADPH + H+ (R04758, EC 1.1.1.146). Catalysed by corticosteroid 11-beta-dehydrogenase isozyme 1: HSD11B1L, HSD11B1, 129341558.
Androstenedione <=> 5alpha-Androstane-3,17-dione. 5alpha-Androstane-3,17-dione + NADP+ <=> Androstenedione + NADPH + H+ (R10242, EC 1.3.1.22). Catalysed by 3-oxo-5-alpha-steroid 4-dehydrogenase 1: SRD5A1; 3-oxo-5-alpha-steroid 4-dehydrogenase 2: SRD5A2; 3-oxo-5-alpha-steroid 4-dehydrogenase 3 / polyprenol reductase: SRD5A3.
5alpha-Androstane-3,17-dione <=> Dihydrotestosterone. 5alpha-Androstane-3,17-dione + NADPH + H+ <=> Dihydrotestosterone + NADP+ (R13220, EC 1.1.1.51, 1.1.1.64). Catalysed by aldo-keto reductase family 1 member C3: 129335705; testosterone 17beta-dehydrogenase (NADP+): HSD17B3.
5alpha-Androstane-3,17-dione <=> Dihydrotestosterone. 5alpha-Androstane-3,17-dione + NADH + H+ <=> Dihydrotestosterone + NAD+ (R13221, EC 1.1.1.51). Catalysed by aldo-keto reductase family 1 member C3: 129335705.
Androsterone <=> 5alpha-Androstane-3,17-dione. Androsterone + NAD+ <=> 5alpha-Androstane-3,17-dione + NADH + H+ (R02476, EC 1.1.1.239, 1.1.1.-). Catalysed by 17beta-estradiol 17-dehydrogenase / all-trans-retinol dehydrogenase (NAD+) / 3alpha(17beta)-hydroxysteroid dehydrogenase (NAD+): 129328144, 129346101, 129346224; 11-cis-retinol dehydrogenase / 3alpha-hydroxysteroid dehydrogenase: RDH5; retinol dehydrogenase / 3alpha-hydroxysteroid dehydrogenase: DHRS9.
Androsterone <=> Androsterone glucuronide. Androsterone + UDP-glucuronate <=> Androsterone glucuronide + UDP (R02478, EC 2.4.1.17). Catalysed by glucuronosyltransferase: 129326452, 129337622, 129341711, 129341758, 129341817.
Progesterone <=> 5beta-Pregnane-3,20-dione. 5beta-Pregnane-3,20-dione + Acceptor <=> Progesterone + Reduced acceptor (R02215, EC 1.3.99.6). Catalysed by 3-oxo-5-beta-steroid 4-dehydrogenase: AKR1D1.
Progesterone <=> 11beta-Hydroxyprogesterone. Progesterone + 2 Reduced ferredoxin + Oxygen + 2 H+ <=> 11beta-Hydroxyprogesterone + 2 Oxidized ferredoxin + H2O (R02218, EC 1.14.15.4). Catalysed by steroid 11beta-monooxygenase: 129333751.
11beta-Hydroxyprogesterone <=> Corticosterone. 11beta-Hydroxyprogesterone + [Reduced NADPH---hemoprotein reductase] + Oxygen <=> Corticosterone + [Oxidized NADPH---hemoprotein reductase] + H2O (R03849, EC 1.14.14.16). Catalysed by steroid 21-monooxygenase: 129329403.
Progesterone <=> 5beta-Pregnane-3,20-dione. Progesterone + NADPH + H+ <=> 5beta-Pregnane-3,20-dione + NADP+ (R02219, EC 1.3.1.3). Catalysed by 3-oxo-5-beta-steroid 4-dehydrogenase: AKR1D1.
Dehydroepiandrosterone <=> Dehydroepiandrosterone sulfate. Dehydroepiandrosterone sulfate + H2O <=> Dehydroepiandrosterone + Sulfate (R03404, EC 3.1.6.2). Catalysed by steryl-sulfatase: STS.
Dehydroepiandrosterone <=> Dehydroepiandrosterone sulfate. 3'-Phosphoadenylyl sulfate + Dehydroepiandrosterone <=> Adenosine 3',5'-bisphosphate + Dehydroepiandrosterone sulfate (R03405, EC 2.8.2.2). Catalysed by alcohol sulfotransferase: 129329419, SULT2B1, 129339535, SULT2A1, 129342838, 129343340, 129343341, 129343397.
Estrone <=> Estradiol-17beta. Estradiol-17beta + NAD+ <=> Estrone + NADH + H+ (R02352, EC 1.1.1.51, 1.1.1.62). Catalysed by aldo-keto reductase family 1 member C3: 129335705; 17beta-estradiol 17-dehydrogenase / very-long-chain 3-oxoacyl-CoA reductase: HSD17B12 (129323793), 129342989, 129343225, 129343284; 17beta-estradiol 17-dehydrogenase / 3alpha(17beta)-hydroxysteroid dehydrogenase (NAD+): HSD17B2; 17beta-estradiol 17-dehydrogenase / all-trans-retinol dehydrogenase (NAD+) / 3alpha(17beta)-hydroxysteroid dehydrogenase (NAD+): 129328144, 129346101, 129346224; 17beta-estradiol 17-dehydrogenase / 3alpha(17beta)-hydroxysteroid dehydrogenase (NAD+) / 3-oxoacyl-[acyl-carrier protein] reductase alpha subunit: HSD17B8; 17beta-estradiol 17-dehydrogenase / 3beta-hydroxysteroid 3-dehydrogenase: HSD17B7.
Estradiol-17beta <=> 19-Oxotestosterone. 19-Oxotestosterone + Oxygen + [Reduced NADPH---hemoprotein reductase] <=> Estradiol-17beta + Formate + [Oxidized NADPH---hemoprotein reductase] + H2O (R03087, EC 1.14.14.14). Catalysed by aromatase: 129345447.
19-Oxotestosterone <=> 19-Hydroxytestosterone. 19-Hydroxytestosterone + [Reduced NADPH---hemoprotein reductase] + Oxygen <=> 19-Oxotestosterone + [Oxidized NADPH---hemoprotein reductase] + 2 H2O (R04761, EC 1.14.14.14). Catalysed by aromatase: 129345447.
19-Hydroxytestosterone <=> Testosterone. Testosterone + [Reduced NADPH---hemoprotein reductase] + Oxygen <=> 19-Hydroxytestosterone + [Oxidized NADPH---hemoprotein reductase] + H2O (R02501, EC 1.14.14.14). Catalysed by aromatase: 129345447.
Testosterone <=> Androstenediol. Testosterone + H+ + NADH <=> Androstenediol + NAD+ (R02499, EC 1.1.1.145, 5.3.3.1). Catalysed by 3beta-hydroxy-Delta5-steroid dehydrogenase / steroid Delta-isomerase: 129345698.
Androstenediol <=> Dehydroepiandrosterone. Androstenediol + NAD+ <=> Dehydroepiandrosterone + NADH + H+ (R03406, EC 1.1.1.51). Catalysed by aldo-keto reductase family 1 member C3: 129335705.
Androstenediol <=> Dehydroepiandrosterone. Androstenediol + NADP+ <=> Dehydroepiandrosterone + NADPH + H+ (R03407, EC 1.1.1.51). Catalysed by aldo-keto reductase family 1 member C3: 129335705.
Estriol <=> 16alpha-Hydroxyestrone. Estriol + NAD+ <=> 16alpha-Hydroxyestrone + NADH + H+ (R04681, EC 1.1.1.62). Catalysed by 17beta-estradiol 17-dehydrogenase / very-long-chain 3-oxoacyl-CoA reductase: HSD17B12, 129342989, 129343225, 129343284; 17beta-estradiol 17-dehydrogenase / 3alpha(17beta)-hydroxysteroid dehydrogenase (NAD+): HSD17B2; 17beta-estradiol 17-dehydrogenase / all-trans-retinol dehydrogenase (NAD+) / 3alpha(17beta)-hydroxysteroid dehydrogenase (NAD+): 129328144, 129346101, 129346224; 17beta-estradiol 17-dehydrogenase / 3alpha(17beta)-hydroxysteroid dehydrogenase (NAD+) / 3-oxoacyl-[acyl-carrier protein] reductase alpha subunit: HSD17B8; 17beta-estradiol 17-dehydrogenase / 3beta-hydroxysteroid 3-dehydrogenase: HSD17B7.
Estriol <=> 16alpha-Hydroxyestrone. Estriol + NADP+ <=> 16alpha-Hydroxyestrone + NADPH + H+ (R04682, EC 1.1.1.62). Catalysed by 17beta-estradiol 17-dehydrogenase / very-long-chain 3-oxoacyl-CoA reductase: HSD17B12, 129342989, 129343225, 129343284; 17beta-estradiol 17-dehydrogenase / 3alpha(17beta)-hydroxysteroid dehydrogenase (NAD+): HSD17B2; 17beta-estradiol 17-dehydrogenase / all-trans-retinol dehydrogenase (NAD+) / 3alpha(17beta)-hydroxysteroid dehydrogenase (NAD+): 129328144, 129346101, 129346224; 17beta-estradiol 17-dehydrogenase / 3alpha(17beta)-hydroxysteroid dehydrogenase (NAD+) / 3-oxoacyl-[acyl-carrier protein] reductase alpha subunit: HSD17B8; 17beta-estradiol 17-dehydrogenase / 3beta-hydroxysteroid 3-dehydrogenase: HSD17B7.
Estrone <=> Estradiol-17beta. Estradiol-17beta + NADP+ <=> Estrone + NADPH + H+ (R02353, EC 1.1.1.51, 1.1.1.62). Catalysed by aldo-keto reductase family 1 member C3: 129335705; 17beta-estradiol 17-dehydrogenase / very-long-chain 3-oxoacyl-CoA reductase: HSD17B12, 129342989, 129343225, 129343284; 17beta-estradiol 17-dehydrogenase / 3alpha(17beta)-hydroxysteroid dehydrogenase (NAD+): HSD17B2; 17beta-estradiol 17-dehydrogenase / all-trans-retinol dehydrogenase (NAD+) / 3alpha(17beta)-hydroxysteroid dehydrogenase (NAD+): 129328144, 129346101, 129346224; 17beta-estradiol 17-dehydrogenase / 3alpha(17beta)-hydroxysteroid dehydrogenase (NAD+) / 3-oxoacyl-[acyl-carrier protein] reductase alpha subunit: HSD17B8; 17beta-estradiol 17-dehydrogenase / 3beta-hydroxysteroid 3-dehydrogenase: HSD17B7.
Estrone <=> 16alpha-Hydroxyestrone. Estrone + H+ + Oxygen + NADPH <=> 16alpha-Hydroxyestrone + NADP+ + H2O (R02356, EC 1.14.14.1). Catalysed by cytochrome P450 family 3 subfamily A: 129338280, 129338423, 129338495, 129338607, 129338698, 129340197.
Thymine <=> Thymidine. Thymidine + Orthophosphate <=> Thymine + 2-Deoxy-D-ribose 1-phosphate (R01570, EC 2.4.2.4). Catalysed by thymidine phosphorylase: TYMP (129336270).
Thymidine <=> dTMP. ATP + Thymidine <=> ADP + dTMP (R01567, EC 2.7.1.21). Catalysed by thymidine kinase: TK1 (129328576), TK2 (129344168).
dTMP <=> dTDP. dTDP + H2O <=> dTMP + Orthophosphate (R02092, EC 3.6.1.5). Catalysed by apyrase: ENTPD1, ENTPD3, ENTPD8.
dTDP <=> dTTP. dTTP + H2O <=> dTDP + Orthophosphate (R02095, EC 3.6.1.5). Catalysed by apyrase: ENTPD1, ENTPD3, ENTPD8.
dTTP <=> dTMP. dTTP + H2O <=> dTMP + Diphosphate (R11323, EC 3.6.1.9, 3.6.1.-). Catalysed by ectonucleotide pyrophosphatase/phosphodiesterase family member 1/3: ENPP1, ENPP3; putative bifunctional nucleoside triphosphate pyrophosphatase / methyltransferase: ASMTL.
Thymidine <=> dTMP. dTMP + H2O <=> Thymidine + Orthophosphate (R01569, EC 3.1.3.5, 3.1.3.89). Catalysed by 5'-nucleotidase: 129324540, NT5C1B, NT5C, NT5C2, 129334538, NT5M, 129342527, NT5C1A; 5'-deoxynucleotidase: HDDC2; 5'-nucleotidase: NT5E.
iGb3-Cer + UDP-N-acetyl-D-galactosamine <=> iGb4-Cer. UDP-N-acetyl-D-galactosamine + iGb3-Cer <=> UDP + iGb4-Cer (R11321, EC 2.4.1.79). Catalysed by galactosylgalactosylglucosylceramide beta-D-acetylgalactosaminyltransferase: B3GALNT1.
iGb4-Cer + UDP-N-acetyl-D-galactosamine <=> (Gal)2 (GalNAc)2 (Glc)1 (Cer)1. UDP-N-acetyl-D-galactosamine + iGb4-Cer <=> UDP + G02977 (R11322, EC 2.4.1.88). Catalysed by globoside alpha-N-acetylgalactosaminyltransferase: GBGT1 (129341920).
Thomsen-Friedenreich antigen <=> Sialyl T antigen. CMP-N-acetylneuraminate + Thomsen-Friedenreich antigen <=> CMP + Sialyl T antigen (R05913, EC 2.4.3.4). Catalysed by beta-galactoside alpha-2,3-sialyltransferase (sialyltransferase 4A): ST3GAL1 (129333094); beta-galactoside alpha-2,3-sialyltransferase (sialyltransferase 4B): ST3GAL2 (129343966).
Sialyl T antigen <=> (Gal)1 (GalNAc)1 (Neu5Ac)2 (Ser/Thr)1. CMP-N-acetylneuraminate + Sialyl T antigen <=> CMP + G00027 (R05914, EC 2.4.3.3, 2.4.3.7). Catalysed by N-acetylgalactosaminide alpha-2,6-sialyltransferase (sialyltransferase 7C): ST6GALNAC3 (129329730); N-acetylgalactosaminide alpha-2,6-sialyltransferase (sialyltransferase 7D): ST6GALNAC4 (129342722); alpha-N-acetylgalactosaminide alpha-2,6-sialyltransferase (sialyltransferase 7A): ST6GALNAC1 (129326953); alpha-N-acetylgalactosaminide alpha-2,6-sialyltransferase (sialyltransferase 7B): ST6GALNAC2 (129329286).
(GalNAc)1 (GlcNAc)1 (Ser/Thr)1 <=> (Gal)1 (GalNAc)1 (GlcNAc)1 (Ser/Thr)1. UDP-D-galactose + G00031 <=> UDP + G00032 (R07628, EC 2.4.1.-). Catalysed by beta-1,4-galactosyltransferase 5: B4GALT5.
Biotin <=> Biotinyl-5'-AMP. ATP + Biotin <=> Diphosphate + Biotinyl-5'-AMP (R01074, EC 6.3.4.10, 6.3.4.11, 6.3.4.15, 6.3.4.9). Catalysed by biotin---protein ligase: HLCS (129325853).
Biotinyl-5'-AMP <=> Holo-[carboxylase]. Biotinyl-5'-AMP + Apo-[carboxylase] <=> AMP + Holo-[carboxylase] (R05145, EC 6.3.4.10, 6.3.4.11, 6.3.4.15, 6.3.4.9). Catalysed by biotin---protein ligase: HLCS.
HCO3- <=> CO2. HCO3- + H+ <=> CO2 + H2O (R10092, EC 4.2.1.1). Catalysed by carbonic anhydrase: 129333457, CA8 (129333544), 129333964, CA9 (129334304), 129341598, CA14 (129342844), CA5A (129343849), CA7 (129344132), CA6 (129344401), CA12 (129345189); carbonic anhydrase 2: CA2 (129333152); carbonic anhydrase 4: 129338756, CA4 (129344708).
Starch <=> alpha-D-Glucose. Starch + H2O <=> D-Glucose + Starch (R01790, EC 3.2.1.3). Catalysed by maltase-glucoamylase: SI.
Starch <=> Dextrin. Starch <=> Dextrin + Maltose (R02112, EC 3.2.1.1). Catalysed by alpha-amylase: 129330134, 129330219.
Maltodextrin <=> Maltose. Maltodextrin + H2O <=> Maltose (R11262, EC 3.2.1.1). Catalysed by alpha-amylase: 129330134, 129330219.
Maltose <=> D-Glucose. Maltose + H2O <=> 2 D-Glucose (R00028, EC 3.2.1.20). Catalysed by maltase-glucoamylase: SI; lysosomal alpha-glucosidase: GAA, 129338890; neutral alpha-glucosidase C: GANC.
S-Adenosyl-L-homocysteine <=> S-Adenosyl-L-methionine. S-Adenosyl-L-methionine + Glycine <=> S-Adenosyl-L-homocysteine + Sarcosine (R00367, EC 2.1.1.20). Catalysed by glycine N-methyltransferase: GNMT (129333114).
6-Pyruvoyltetrahydropterin <=> 6-Lactoyl-5,6,7,8-tetrahydropterin. 6-Lactoyl-5,6,7,8-tetrahydropterin + NADP+ <=> 6-Pyruvoyltetrahydropterin + NADPH + H+ (R04285, EC 1.1.1.184, 1.1.1.21). Catalysed by aldehyde reductase: 129335706, 129335708; carbonyl reductase 1: 129326790.
6-Lactoyl-5,6,7,8-tetrahydropterin <=> Tetrahydrobiopterin. Tetrahydrobiopterin + NADP+ <=> 6-Lactoyl-5,6,7,8-tetrahydropterin + NADPH + H+ (R01813, EC 1.1.1.153). Catalysed by sepiapterin reductase: SPR.
Tetrahydrobiopterin <=> Dihydrobiopterin. Dihydrobiopterin + NADH + H+ <=> Tetrahydrobiopterin + NAD+ (R01793, EC 1.5.1.34). Catalysed by dihydropteridine reductase: QDPR (129343598).
7,8-Dihydrobiopterin <=> Sepiapterin. 7,8-Dihydrobiopterin + NADP+ <=> Sepiapterin + NADPH + H+ (R02975, EC 1.1.1.153, 1.1.1.184). Catalysed by sepiapterin reductase: SPR; carbonyl reductase 1: 129326790.
Tetrahydrobiopterin <=> Dihydrobiopterin. Dihydrobiopterin + NADPH + H+ <=> Tetrahydrobiopterin + NADP+ (R01794, EC 1.5.1.34). Catalysed by dihydropteridine reductase: QDPR.
Tetrahydrobiopterin <=> 4a-Hydroxytetrahydrobiopterin. L-Phenylalanine + Tetrahydrobiopterin + Oxygen <=> L-Tyrosine + 4a-Hydroxytetrahydrobiopterin (R07211, EC 1.14.16.1). Catalysed by phenylalanine-4-hydroxylase: PAH.
4a-Hydroxytetrahydrobiopterin <=> Dihydrobiopterin. 4a-Hydroxytetrahydrobiopterin <=> Dihydrobiopterin + H2O (R04734, EC 4.2.1.96). Catalysed by 4a-hydroxytetrahydrobiopterin dehydratase: PCBD2 (129329090), PCBD1 (129331696).
Tetrahydrobiopterin <=> 4a-Hydroxytetrahydrobiopterin. L-Tyrosine + Tetrahydrobiopterin + Oxygen <=> 3,4-Dihydroxy-L-phenylalanine + 4a-Hydroxytetrahydrobiopterin (R07212, EC 1.14.16.2). Catalysed by tyrosine 3-monooxygenase: TH, 129335831.
Tetrahydrobiopterin <=> 4a-Hydroxytetrahydrobiopterin. L-Tryptophan + Tetrahydrobiopterin + Oxygen <=> 5-Hydroxy-L-tryptophan + 4a-Hydroxytetrahydrobiopterin (R07213, EC 1.14.16.4). Catalysed by tryptophan 5-monooxygenase: TPH1, TPH2.
Tetrahydrobiopterin <=> 6-(1'-Hydroxy-2'-oxopropyl)-tetrahydropterin. Tetrahydrobiopterin + NADP+ <=> 6-(1'-Hydroxy-2'-oxopropyl)-tetrahydropterin + NADPH + H+ (R11764, EC 1.1.1.21). Catalysed by aldehyde reductase: 129335706, 129335708.
6-(1'-Hydroxy-2'-oxopropyl)-tetrahydropterin <=> 6-Pyruvoyltetrahydropterin. 6-(1'-Hydroxy-2'-oxopropyl)-tetrahydropterin + NADP+ <=> 6-Pyruvoyltetrahydropterin + NADPH + H+ (R11763, EC 1.1.1.153, 1.1.1.213). Catalysed by sepiapterin reductase: SPR; aldo-keto reductase family 1 member C3: 129335705.
Tetrahydrobiopterin <=> 7,8-Dihydrobiopterin. Tetrahydrobiopterin + NADP+ <=> 7,8-Dihydrobiopterin + NADPH + H+ (R11765, EC 1.5.1.3). Catalysed by dihydrofolate reductase: DHFR.
Naringenin <=> Naringenin 7-O-beta-D-glucoside. Naringenin 7-O-beta-D-glucoside + H2O <=> Naringenin + beta-D-Glucose (R13081, EC 3.2.1.21). Catalysed by beta-glucosidase: 129343576; beta-glucosidase: 129343294.
N-Acetylneuraminate <=> N-Acetyl-D-mannosamine. N-Acetylneuraminate <=> N-Acetyl-D-mannosamine + Pyruvate (R01811, EC 4.1.3.3). Catalysed by N-acetylneuraminate lyase: NPL (129331285).
Tyramine <=> 4-Hydroxyphenylacetaldehyde. Tyramine + H2O + Oxygen <=> 4-Hydroxyphenylacetaldehyde + Ammonia + Hydrogen peroxide (R02382, EC 1.4.3.21, 1.4.3.4). Catalysed by monoamine oxidase: MAOA, 129325992; primary-amine oxidase: 129338653, 129339084, 129339087, 129340591.
Very-long-chain acyl-CoA <=> Very-long-chain trans-2,3-dehydroacyl-CoA. Very-long-chain acyl-CoA + NADP+ <=> Very-long-chain trans-2,3-dehydroacyl-CoA + NADPH + H+ (R10828, EC 1.3.1.93). Catalysed by very-long-chain enoyl-CoA reductase: 129328231, 129328984, 129330326.
1,3-Diaminopropane <=> 3-Aminopropanal. 1,3-Diaminopropane + Oxygen + H2O <=> 3-Aminopropanal + Ammonia + Hydrogen peroxide (R03139, EC 1.4.3.21). Catalysed by primary-amine oxidase: 129338653, 129339084, 129339087, 129340591.
(S)-4-Hydroxymandelonitrile <=> Dhurrin. Dhurrin + H2O <=> (S)-4-Hydroxymandelonitrile + beta-D-Glucose (R10035, EC 3.2.1.21). Catalysed by beta-glucosidase: 129343576; beta-glucosidase: 129343294.
Sphinganine <=> Sphinganine 1-phosphate. ATP + Sphinganine <=> ADP + Sphinganine 1-phosphate (R02976, EC 2.7.1.91). Catalysed by sphingosine kinase: SPHK1, SPHK2.
Sphinganine 1-phosphate <=> Ethanolamine phosphate. Sphinganine 1-phosphate <=> Ethanolamine phosphate + Hexadecanal (R02464, EC 4.1.2.27). Catalysed by sphinganine-1-phosphate aldolase: SGPL1.
Ethanolamine phosphate <=> Acetaldehyde. Ethanolamine phosphate + H2O <=> Acetaldehyde + Ammonia + Orthophosphate (R00748, EC 4.2.3.2). Catalysed by ethanolamine-phosphate phospho-lyase: ETNPPL (129337047).
Sphinganine <=> Dihydroceramide. Dihydroceramide + H2O <=> Fatty acid + Sphinganine (R06518, EC 3.5.1.23). Catalysed by dihydroceramidase: ACER3 (129325556); acid ceramidase: 129333092, ASAH1; neutral ceramidase: ASAH2.
Sphinganine <=> Sphinganine 1-phosphate. Sphinganine 1-phosphate + H2O <=> Sphinganine + Orthophosphate (R06520, EC 3.1.3.4). Catalysed by phospholipid phosphatase: PLPP3, PLPP2, PLPP1, 129346375; sphingosine-1-phosphate phosphatase 1: SGPP1 (129324528); sphingosine-1-phosphate phosphotase 2: SGPP2 (129331698).
Phytosphingosine <=> Phytoceramide. Phytoceramide + H2O <=> Fatty acid + Phytosphingosine (R06528, EC 3.5.1.23). Catalysed by acid ceramidase: 129333092, ASAH1; neutral ceramidase: ASAH2.
N-Acylsphingosine <=> Ceramide 1-phosphate. ATP + N-Acylsphingosine <=> ADP + Ceramide 1-phosphate (R01495, EC 2.7.1.138). Catalysed by ceramide kinase: CERK (129336253), 129346156.

This pathway is Metabolic pathways - Eublepharis macularius (Leopard gecko).
KEGG pathway emc01100
